Pantoea_agglomerans_299R_SEED_model (roschlec/phdproject): Limonene and pinene degradation
Organism: Pantoea agglomerans 299R
3 reactions and 3 genes.
The model file names no subsystems; reactions are grouped by the subsystem or pathway that their identifiers have in BiGG, VMH, KEGG or MetaCyc, so a group may be only a fragment of its pathway.

1. trans-2-Methyl-5-isopropylhexa-2,5-dienal dehydrogenase, EC 1.2.1.-
   H2O + NAD + trans-2-Methyl-5-isopropylhexa-2,5-dienal <-> NADH + 2 H+ + trans-2-Methyl-5-isopropylhexa-2,5-dienoic acid  (cytosol_0)
   Genes: fig|6666666.267997.peg.2790 or fig|6666666.267997.peg.3492

2. cis-2-Methyl-5-isopropylhexa-2,5-dienal dehydrogenase, EC 1.2.1.-
   H2O + NAD + cis-2-Methyl-5-isopropylhexa-2,5-dienal <-> NADH + 2 H+ + cis-2-Methyl-5-isopropylhexa-2,5-dienoic acid  (cytosol_0)
   Genes: fig|6666666.267997.peg.2790 or fig|6666666.267997.peg.3492

3. 3-Isopropylbut-3-enoyl-CoA thioesterase, EC 3.1.2.-
   H2O + 3-Isopropylbut-3-enoyl-CoA <-> CoA + 2 H+ + 3-Isopropylbut-3-enoic acid  (cytosol_0)
   Genes: fig|6666666.267997.peg.3394